One subsystem of RA11 (SystemsBioinformatics/pub-data), a genome-scale metabolic model of Pseudomonas putida KT2440: 3 reactions and 1 gene.

- guanosine + phosphate <-> guanine + alpha-D-ribose-1-phosphate in the system. guanosine phosphorylase (EC 2.4.2.15, 2.4.2.1), encoded by PP_4248.
- adenosine + phosphate <-> adenine + alpha-D-ribose-1-phosphate in the system. adenosine phosphorylase (EC 2.4.2.1), encoded by PP_4248.
- phosphate + uridine <-> alpha-D-ribose-1-phosphate + uracil in the system. uridine phosphorylase (EC 2.4.2.2, 2.4.2.3), encoded by PP_4248.

Subsystem: nucleoside and nucleotide degradation (archaea)